Lactobacillus reuteri strain I49 (Tjmoutinho/Lactobacillus): Geraniol degradation
Organism: Limosilactobacillus reuteri
4 reactions and 2 genes.
The model file names no subsystems; reactions are grouped by the subsystem or pathway that their identifiers have in BiGG, VMH, KEGG or MetaCyc, so a group may be only a fragment of its pathway.

- H2O + NAD + Geranial ⇌ NADH + 2 H+ + Geranic acid in the cytosol. rxn07875 (EC 1.2.1.-, 1.2.1.86), encoded by 1598_._258_._peg_._342.
- H2O + NAD + (R)-(+)-Citronellal ⇌ NADH + 2 H+ + Citronellate in the cytosol. rxn07876 (EC 1.2.1.-), encoded by 1598_._258_._peg_._342.
- H2O + NAD + (S)-(-)-Citronellal ⇌ NADH + 2 H+ + Citronellate in the cytosol. rxn07885 (EC 1.2.1.-), encoded by 1598_._258_._peg_._342.
- NAD + 3-Hydroxy-5-methylhex-4-enoyl-CoA ⇌ NADH + H+ + 5-Methyl-3-oxo-4-hexenoyl-CoA in the cytosol. 3-hydroxy-5-methylhex-4-enoyl-CoA:NAD+ oxidoreductase (EC 1.1.1.35), encoded by 1598_._258_._peg_._1728.